One subsystem of Model Exported from COBRA Toolbox (emilpaulitz/PCM), a genome-scale metabolic model of Arabidopsis thaliana: 5 reactions and 3 genes.

- H2O, water + Epoxypheophorbide a <-> Red chlorophyll catabolite in the chloroplast. R11228 (EC 1.14.15.17), spontaneous (no gene).
- 2 Oxidized ferredoxin + Primary fluorescent chlorophyll catabolite <-> 2 H+, proton + 2 Reduced ferredoxin + Red chlorophyll catabolite in the chloroplast. primary fluorescent chlorophyll catabolite:ferredoxin oxidoreductase (EC 1.3.7.12), encoded by ACD2 [At4g37000].
- O2, oxygen + 2 H+, proton + 2 Reduced ferredoxin + Pheophorbide a -> 2 Oxidized ferredoxin + Red chlorophyll catabolite in the chloroplast. pheophorbide-a,ferredoxin:oxygen oxidoreductase (biladiene-forming) (EC 1.14.15.17), encoded by ACD1 [At3g44880]. Imported from aragem model, gpr from Uniprot
- 4 H+, proton + Chlorophyllide a <-> Magnesium_cation + Pheophorbide a in the chloroplast. chlorophyllide magnesium-lyase (pheophorbide-forming) (EC 4.99.1.10), encoded by AT4G11910 [At4g11910].
- Primary fluorescent chlorophyll catabolite [chloroplast] -> Primary fluorescent chlorophyll catabolite [cytosol]. Transport of primary fluorescent chlorophyll catabolite to rest of the cell, no gene assigned.

Genes: ACD1, AT4G11910, ACD2

Subsystem: chlorophyll degradation